Path2Models BMID000000142215: Nicotinate and nicotinamide metabolism
Organism: Listeria monocytogenes L312
17 reactions and 12 genes.
The model assigns no subsystems; reactions are grouped by the KEGG pathway of their KEGG reaction, so a group may be only a fragment of its pathway. Arrows are two-way because the pipeline did not curate directions.

1. L-aspartate:oxygen oxidoreductase (MNXR55085_i), EC 1.4.3.16
   H(+) + hydrogen peroxide + Iminoaspartate <=> dioxygen + L-aspartate(1-)  (intracellular)
   Genes: LMOL312_2026

2. L-aspartate:NADP+ oxidoreductase (deaminating) (MNXR60407_i), EC 1.4.1.21
   H(+) + H(+) + Iminoaspartate + NADPH <=> L-aspartate(1-) + NADP(+)  (intracellular)
   Genes: LMOL312_2026

3. L-aspartate:NAD+ oxidoreductase (deaminating) (MNXR55081_i), EC 1.4.1.21
   H(+) + H(+) + NADH(2-) + Iminoaspartate <=> L-aspartate(1-) + NAD(+)  (intracellular)
   Genes: LMOL312_2026

4. deamido-NAD+:ammonia ligase (AMP-forming) (MNXR3769_i), EC 6.3.1.5, 6.3.5.1
   H(+) + diphosphate(3-) + AMP + NAD(+) <=> NH4(+) + ATP + deamido-NAD(2-)  (intracellular)
   Genes: LMOL312_1087

5. ATP:nicotinamide-nucleotide adenylyltransferase (MNXR3836_i), EC 2.7.7.1, 2.7.7.18
   H(+) + nicotinate beta-D-ribonucleotide + ATP <=> diphosphate(3-) + deamido-NAD(2-)  (intracellular)
   Genes: LMOL312_1486

6. Deamido-NAD+:L-glutamine amido-ligase (AMP-forming) (MNXR33034_i), EC 6.3.1.5, 6.3.5.1
   H2O + ATP + deamido-NAD(2-) + L-glutamine zwitterion <=> H(+) + diphosphate(3-) + AMP + NAD(+) + L-glutamate  (intracellular)
   Genes: LMOL312_1087

7. ATP:nicotinamide-nucleotide adenylyltransferase (MNXR3827_i), EC 2.7.7.1, 2.7.7.18
   H(+) + ATP + beta-nicotinamide D-ribonucleotide <=> diphosphate(3-) + NAD(+)  (intracellular)
   Genes: LMOL312_1486

8. ATP:NAD+ 2'-phosphotransferase (MNXR3759_i), EC 2.7.1.23
   H(+) + NADP(+) + ADP <=> ATP + NAD(+)  (intracellular)
   Genes: LMOL312_0968 or LMOL312_1586

9. NADPH:NAD+ oxidoreductase (MNXR3771_i), EC 1.6.1.1, 1.6.1.2
   NADPH + NAD(+) <=> NADH(2-) + NADP(+)  (intracellular)
   Genes: LMOL312_0968 or LMOL312_1586

10. Nicotinate-nucleotide:pyrophosphate phosphoribosyltransferase (carboxylating) (MNXR55770_i), EC 2.4.2.19
   2 H(+) + 5-phosphoribosyl diphosphate + quinolinate(2-) <=> diphosphate(3-) + CO(2) + nicotinate beta-D-ribonucleotide  (intracellular)
   Genes: LMOL312_2027

11. Nicotinate D-ribonucleotide phosphohydrolase (MNXR3870_i), EC 3.1.3.5
   nicotinate beta-D-ribonucleotide + H2O <=> beta-D-ribosylnicotinate + phosphate  (intracellular)
   Genes: LMOL312_0135

12. Nicotinate D-ribonucleoside:orthophosphate ribosyltransferase (MNXR3856_i), EC 2.4.2.1
   H(+) + nicotinate + alpha-D-ribose 1-phosphate(2-) <=> beta-D-ribosylnicotinate + phosphate  (intracellular)
   Genes: LMOL312_1865 or LMOL312_1963

13. Nicotinate D-ribonucleotide:diphosphate phosphoribosyltransferase (MNXR55749_i), EC 2.4.2.11
   H(+) + nicotinate + 5-phosphoribosyl diphosphate <=> diphosphate(3-) + nicotinate beta-D-ribonucleotide  (intracellular)
   Genes: LMOL312_1086

14. Nicotinamide amidohydrolase (MNXR3835_i), EC 3.5.1.19
   H2O + nicotinamide <=> NH4(+) + nicotinate  (intracellular)
   Genes: LMOL312_2530

15. glycerone phosphate:iminosuccinate alkyltransferase (cyclizing) (MNXR55871_i), EC 2.5.1.72
   Iminoaspartate + glycerone phosphate <=> 2 H2O + quinolinate(2-) + phosphate  (intracellular)
   Genes: LMOL312_2028

16. Nicotinamide ribonucleotide phosphohydrolase (MNXR15016_i), EC 3.1.3.5
   H2O + beta-nicotinamide D-ribonucleotide <=> beta-nicotinamide D-riboside + phosphate  (intracellular)
   Genes: LMOL312_0135

17. N-Ribosylnicotinamide:orthophosphate ribosyltransferase (MNXR4360_i), EC 2.4.2.1
   H(+) + nicotinamide + alpha-D-ribose 1-phosphate(2-) <=> beta-nicotinamide D-riboside + phosphate  (intracellular)
   Genes: LMOL312_1865 or LMOL312_1963